pyridoxal 5'-phosphate salvage II (plants) in an organism or community that the file does not name
Subsystem of output_orthofinder_from_IAI1 (PaulineGHG/aucomana), a genome-scale metabolic model of an organism or community that the file does not name. It holds 6 reactions and 4 genes.

1. pyridoxal kinase 2/pyridoxine kinase
   ATP + pyridoxine -> H+ + ADP + pyridoxine 5'-phosphate  (cytosol)
   Genes: (CP000802_1_1704) or (CP000802_1_2542)

2. pyridoxine 5'-phosphate oxidase
   dioxygen + pyridoxine 5'-phosphate -> hydrogen peroxide + pyridoxal 5'-phosphate  (cytosol)
   Genes: CP000802_1_1706

3. thiamin pyrimidine pyrophosphate hydrolase
   pyridoxal 5'-phosphate + H2O -> pyridoxal + phosphate  (cytosol)
   Genes: CP000802_1_0522

4. pyridoxal kinase 2/pyridoxine kinase
   pyridoxal + ATP -> pyridoxal 5'-phosphate + H+ + ADP  (cytosol)
   Genes: (CP000802_1_1704) or (CP000802_1_2542)

5. pyridoxal kinase 2/pyridoxine kinase
   ATP + pyridoxamine -> H+ + ADP + pyridoxamine 5'-phosphate  (cytosol)
   Genes: (CP000802_1_1704) or (CP000802_1_2542)

6. pyridoxine 5'-phosphate oxidase
   dioxygen + H2O + pyridoxamine 5'-phosphate -> ammonium + hydrogen peroxide + pyridoxal 5'-phosphate  (cytosol)
   Genes: CP000802_1_1706